Histidine metabolism in Methylomonas koyamae
Subsystem of Methylomonas_koyamae_model (xinlia/BuildGEM), a genome-scale metabolic model of Methylomonas koyamae. It holds 8 reactions.
The model file names no subsystems; reactions are grouped by the subsystem or pathway that their identifiers have in BiGG, VMH, KEGG or MetaCyc, so a group may be only a fragment of its pathway.

1. Histidase r, EC 4.3.1.3
   L-Histidine → Urocanate C6H5N2O2 + Ammonium  (cytosol)

2. ATP phosphoribosyltransferase, EC 2.4.2.17
   ATP C10H12N5O13P3 + 5-Phospho-alpha-D-ribose 1-diphosphate → 1-(5-Phosphoribosyl)-ATP + Diphosphate  (cytosol)

3. Phosphoribosyl-ATP pyrophosphatase, EC 3.6.1.31
   H2O + 1-(5-Phosphoribosyl)-ATP → H+ + Diphosphate + 1-(5-Phosphoribosyl)-AMP  (cytosol)

4. Phosphoribosyl-AMP cyclohydrolase, EC 3.5.4.19
   1-(5-Phosphoribosyl)-AMP + H2O → 1-(5-Phosphoribosyl)-5-[(5-phosphoribosylamino)methylideneamino]imidazole-4-carboxamide  (cytosol)

5. 1-(5-phosphoribosyl)-5-[(5-phosphoribosylamino)methylideneamino)imidazole-4-carboxamide isomerase, EC 5.3.1.16
   1-(5-Phosphoribosyl)-5-[(5-phosphoribosylamino)methylideneamino]imidazole-4-carboxamide → 5-[(5-phospho-1-deoxyribulos-1-ylamino)methylideneamino]-1-(5-phosphoribosyl)imidazole-4-carboxamide  (cytosol)

6. Imidazole-glycerol-3-phosphate synthase, EC 2.4.2.-, 4.1.3.-, 4.3.2.
   L-Glutamine + 5-[(5-phospho-1-deoxyribulos-1-ylamino)methylideneamino]-1-(5-phosphoribosyl)imidazole-4-carboxamide → 5-Amino-1-(5-Phospho-D-ribosyl)imidazole-4-carboxamide + D-erythro-1-(Imidazol-4-yl)glycerol 3-phosphate + L-Glutamate + H+  (cytosol)

7. Imidazoleglycerol-phosphate dehydratase, EC 4.2.1.19
   D-erythro-1-(Imidazol-4-yl)glycerol 3-phosphate → H2O + 3-(Imidazol-4-yl)-2-oxopropyl phosphate  (cytosol)

8. Histidinol-phosphate transaminase, EC 2.6.1.9
   3-(Imidazol-4-yl)-2-oxopropyl phosphate + L-Glutamate → L-Histidinol phosphate + 2-Oxoglutarate  (cytosol)